Tryptophan metabolism in Methanospirillum hungatei JF-1 (strain ATCC 27890 / DSM 864 / NBRC 100397 / JF-1)
Subsystem of Path2Models BMID000000140674, a genome-scale metabolic model of Methanospirillum hungatei JF-1 (strain ATCC 27890 / DSM 864 / NBRC 100397 / JF-1). It holds 4 reactions and 4 genes.
The model assigns no subsystems; reactions are grouped by the KEGG pathway of their KEGG reaction, so a group may be only a fragment of its pathway. Arrows are two-way because the pipeline did not curate directions.

1. Acetyl-CoA:acetyl-CoA C-acetyltransferase (MNXR341_i), EC 2.3.1.16, 2.3.1.9
   CoA + acetoacetyl-CoA(4-) <=> 2 acetyl-CoA(4-)  (intracellular)
   Genes: MHUN_RS00780

2. R02670 (MNXR46091_i), EC 1.11.1.21, 1.11.1.6
   2 H(+) + 2 hydrogen peroxide + 2 superoxide + Cinnavalininate <=> 2 3-hydroxyanthranilate + 4 dioxygen  (intracellular)
   Genes: katG

3. 3-Indoleacetonitrile aminohydrolase (MNXR3912_i), EC 3.5.5.1
   H(+) + indole-3-acetonitrile + 2 H2O <=> H(+) + NH4(+) + indole-3-acetate  (intracellular)
   Genes: MetaCyc_GH0L_1001_MONOMER

4. Indole-3-acetamide amidohydrolase (MNXR55042_i), EC 3.5.1.4
   H2O + indole-3-acetamide <=> NH4(+) + indole-3-acetate  (intracellular)
   Genes: MetaCyc_GH0L_1032_MONOMER

Genes: MHUN_RS00780, katG, MetaCyc_GH0L_1001_MONOMER, MetaCyc_GH0L_1032_MONOMER